# Cardiolipin Biosynthesis CL(12:0/16:1(9Z)/16:1(11Z)/18:1(9Z)) (SMP0006609, PW007407)

Organism: Saccharomyces cerevisiae
Category: Metabolite Pathway / Metabolic

## Reactions and transport
1. Hydrogen Ion + Glycerone phosphate + NADPH => NADP + Glycerol 3-phosphate
2. (2E)-Hexadecenoyl-CoA + Glycerol 3-phosphate => Coenzyme A + 1-palmitoylglycerol 3-phosphate; catalyst: Glycerol-3-phosphate O-acyltransferase (GPT2, SCT1)
3. Palmityl-CoA + 1-palmitoylglycerol 3-phosphate => Coenzyme A + PA(12:0/16:1(9Z)); catalyst: oleoyl-CoA: lysophosphatidate acyltransferase (LOA1, ALE1, TGL4, SLC1, TGL5)
4. Transport: PA(12:0/16:1(9Z)) [Endoplasmic Reticulum] => PA(12:0/16:1(9Z)) [Mitochondrial Outer Membrane]; transporter: ERMES COMPLEX (MMM1, MDM12, MDM10, MDM34)
5. Transport: PA(12:0/16:1(9Z)) [Mitochondrial Outer Membrane] => PA(12:0/16:1(9Z)) [Inner Membrane]; transporter: Ups1/Mdm35p heterodimer (UPS1, MDM35)
6. PA(12:0/16:1(9Z)) + Cytidine triphosphate + Hydrogen Ion => CDP-DG(12:0/16:1(9Z)) + Pyrophosphate; catalyst: Phosphatidate cytidylyltransferase (CDS1, TAM41); EC 2.7.7.41
7. CDP-DG(12:0/16:1(9Z)) + Glycerol 3-phosphate => Cytidine monophosphate + PGP(16:0/16:0) + Hydrogen Ion; catalyst: CDP-diacylglycerol--glycerol-3-phosphate 3-phosphatidyltransferase (PGS1); EC 2.7.8.5
8. Water + PGP(16:0/16:0) => PG(16:0/16:0) + Phosphate; catalyst: Phosphatidylglycerophosphatase GEP4, mitochondrial (GEP4); EC 3.1.3.27
9. PG(16:0/16:0) + CDP-DG(16:1(11Z)/18:1(9Z)) => Cytidine monophosphate + Hydrogen Ion + CL(12:0/16:1(9Z)/16:1(11Z)/18:1(9Z)); catalyst: Cardiolipin synthase (CMP-forming) (CRD1); EC 2.7.8.41
10. CL(12:0/16:1(9Z)/16:1(11Z)/18:1(9Z)) => CL(12:0/16:1(9Z)/16:1(11Z)/18:1(9Z)) (the change is not specified)
11. CL(12:0/16:1(9Z)/16:1(11Z)/18:1(9Z)) => 1-MLCL(0:0/16:0/16:0/16:0); catalyst: lipase Cldp1 (CENPK1137D_3078)
12. 1-MLCL(0:0/16:0/16:0/16:0) => 2-MLCL(16:0/16:0/16:0/0:0)
13. 2-MLCL(16:0/16:0/16:0/0:0) => 2-MLCL(16:0/16:0/16:0/0:0) (the change is not specified)
14. 2-MLCL(16:0/16:0/16:0/0:0) => CL(12:0/16:1(9Z)/16:1(11Z)/18:1(9Z)); catalyst: transacylase Taz1p (CENPK1137D_1833)

## Proteins
Glycerol-3-phosphate O-acyltransferase 2 (GPT2, P36148); Glycerol-3-phosphate O-acyltransferase 1 (SCT1, P32784); acyl-CoA:lyso-phospholipid acyltransferase (ALE1, Q08548); Probable 1-acyl-sn-glycerol-3-phosphate acyltransferase (SLC1, P33333); Lipase 4 (TGL4, P36165); Lysophosphatidic acid:oleoyl-CoA acyltransferase 1 (LOA1, Q06508); Lipase 5 (TGL5, Q12043); CDP-diacylglycerol--glycerol-3-phosphate 3-phosphatidyltransferase (PGS1, P25578); Phosphatidate cytidylyltransferase, mitochondrial (TAM41, P53230); Phosphatidylglycerophosphatase GEP4, mitochondrial (GEP4, P38812); Protein UPS1, mitochondrial (UPS1, Q05776); Mitochondrial distribution and morphology protein 34 (MDM34, P53083); Phosphatidate cytidylyltransferase (CDS1, P38221); Mitochondrial distribution and morphology protein 35 (MDM35, O60200); Maintenance of mitochondrial morphology protein 1 (MMM1, P41800); Mitochondrial distribution and morphology protein 10 (MDM10, P18409); Mitochondrial distribution and morphology protein 12 (MDM12, Q92328); Cardiolipin synthase (CMP-forming) (CRD1, Q07560); lipase Cldp1 (CENPK1137D_3078, N1P9W4); transacylase Taz1p (CENPK1137D_1833, N1NWI7)

## Metabolites
(2E)-Hexadecenoyl-CoA; 1-MLCL(0:0/16:0/16:0/16:0); 1-palmitoylglycerol 3-phosphate; 2-MLCL(16:0/16:0/16:0/0:0); CDP-DG(12:0/16:1(9Z)); CDP-DG(16:1(11Z)/18:1(9Z)); CL(12:0/16:1(9Z)/16:1(11Z)/18:1(9Z)); Coenzyme A; Cytidine monophosphate; Cytidine triphosphate; Glycerol 3-phosphate; Glycerone phosphate; Hydrogen Ion; NADP; NADPH; PA(12:0/16:1(9Z)); PG(16:0/16:0); PGP(16:0/16:0); Palmityl-CoA; Phosphate; Pyrophosphate; Water

## Summary
The biosynthesis of cardiolipin (CL) begins in the endoplasmic reticulum. Glycerone phosphate interacts with an NADPH resulting in the release of NADP and glycerol 3-phosphate. Glycerol 3-phosphate reacts with glycerol-3-phosphate O-acyltransferase resulting in the release of 1-acyl-sn-glycerol 3-phosphate (lysophosphatidic acid or LysoPA). The resulting compound reacts with an acyl-CoA via lysophosphatidate acyltransferase, resulting in the release of a phosphatidic acid (PA or 1,2-diacyl-sn-glycerol 3-phosphate). Phosphatidic acid is transported to the mitochondrial outer membrane. Once in, it gets transported into the mitochondrial inner membrane. The phosphatidic acid reacts with cytidine triphosphate through a phosphatidate cytidyltransferase resulting in the release of a CDP-diacylglycerol (CDP-DG). The resulting compound reacts with a glycerol 3-phosphate through a CDP-diacylglycerol-glycerol-3-phosphate 3-phosphatidyltransferase resulting in the release of cytidine monophosphate and phosphatidylglycerophosphate (PGP). PGP reacts with phosphatidylglycerophosphatase GEP4 resulting in the release of phosphatidylglycerol (PG). PG reacts with a CDP-DG through a cardiolipin synthase resulting in the release of CL and cytidine monophosphate. Cardiolipin remodelling begins with the removal of an acyl chain to form 1-monolysocardiolipin (1-MLCL) via the lipase Cld1p. This is followed by the enzyme Taz1p transferring an acyl chain from a phospholipid (e.g. phosphatidylcholine) to reform cardiolipin.

## References
PMID 8196651, PMID 7961476, PMID 15210723, PMID 7476212, PMID 8789261, PMID 9169874, PMID 11544256, PMID 8196765, PMID 24374639, PMID 7608137, PMID 1332308, PMID 8972579, PMID 8203164